Cardiolipin Biosynthesis CL(11:0/13:0/a-15:0/a-17:0) (SMP0608238)

Organism: Rattus norvegicus
Category: Metabolite Pathway / Metabolic
Propagated by homology from SMP0183718

Description
Cardiolipin (CL) is an important component of the inner mitochondrial membrane where it constitutes about 20% of the total lipid composition. It is essential for the optimal function of numerous enzymes that are involved in mitochondrial energy metabolism (Wikipedia). Cardiolipin biosynthesis occurs mainly in the mitochondria, but there also exists an alternative synthesis route for CDP-diacylglycerol that takes place in the endoplasmic reticulum. This second route may supplement this pathway. All membrane-localized enzymes are coloured dark green in the image. First, dihydroxyacetone phosphate (or glycerone phosphate) from glycolysis is used by the cytosolic enzyme glycerol-3-phosphate dehydrogenase [NAD(+)] to synthesize sn-glycerol 3-phosphate. Second, the mitochondrial outer membrane enzyme glycerol-3-phosphate acyltransferase esterifies an acyl-group to the sn-1 position of sn-glycerol 3-phosphate to form 1-acyl-sn-glycerol 3-phosphate (lysophosphatidic acid or LPA). Third, the enzyme 1-acyl-sn-glycerol-3-phosphate acyltransferase converts LPA into phosphatidic acid (PA or 1,2-diacyl-sn-glycerol 3-phosphate) by esterifying an acyl-group to the sn-2 position of the glycerol backbone. PA is then transferred to the inner mitochondrial membrane to continue cardiolipin synthesis. Fourth, magnesium-dependent phosphatidate cytidylyltransferase catalyzes the conversion of PA into CDP-diacylglycerol. Fifth, CDP-diacylglycerol--glycerol-3-phosphate 3-phosphatidyltransferase synthesizes phosphatidylglycerophosphate (PGP). Sixth, phosphatidylglycerophosphatase and protein-tyrosine phosphatase dephosphorylates PGP to form phosphatidylglycerol (PG). Last, cardiolipin synthase catalyzes the synthesis of cardiolipin by transferring a phosphatidyl group from a second CDP-diacylglycerol to PG. It requires a divalent metal cation cofactor.

References
PMID 15057822, PMID 22673903, PMID 15489334, PMID 15632090